Transport, extracellular in Homo sapiens (part 17 of 19)
Subsystem of GeneralModel (HelikarLab/COMO), a genome-scale metabolic model of Homo sapiens. It holds 2693 reactions and 293 genes.

2309. Transport of Sphingomyelin (D18:1/23:0)
   Sm (D18:1/23:0), Sphingomyelin [cytoplasm] -> Sm (D18:1/23:0), Sphingomyelin [extracellular]
   Note: When situated in a membrane, sphingolipids first of all can diffuse as monomers in four directions. If we do not take into account the motions of the entire molecule that do not result in transport, like the rotation around their longitudinal axis and the wobble (279), sphingolipids can diffuse laterally in the two-dimensional plane of the membrane

2310. Transport of Sphingomyelin (D18:0/24:0), Active Transport, EC 3.6.3.44
   ATP [cytoplasm] + H2O [cytoplasm] + Sm (D18:0/24:0), Sphingomyelin [cytoplasm] -> ADP [cytoplasm] + H+ [cytoplasm] + Orthophosphate [cytoplasm] + Sm (D18:0/24:0), Sphingomyelin [extracellular]
   Genes: ABCB1 or ABCC1
   Note: When situated in a membrane, sphingolipids first of all can diffuse as monomers in four directions. If we do not take into account the motions of the entire molecule that do not result in transport, like the rotation around their longitudinal axis and the wobble (279), sphingolipids can diffuse laterally in the two-dimensional plane of the membrane

2311. Transport of Sphingomyelin (D18:0/24:0)
   Sm (D18:0/24:0), Sphingomyelin [cytoplasm] -> Sm (D18:0/24:0), Sphingomyelin [extracellular]
   Note: When situated in a membrane, sphingolipids first of all can diffuse as monomers in four directions. If we do not take into account the motions of the entire molecule that do not result in transport, like the rotation around their longitudinal axis and the wobble (279), sphingolipids can diffuse laterally in the two-dimensional plane of the membrane

2312. Transport of Sphingomyelin (D18:0/25:0), Active Transport, EC 3.6.3.44
   ATP [cytoplasm] + H2O [cytoplasm] + Sm (D18:0/25:0), Sphingomyelin [cytoplasm] -> ADP [cytoplasm] + H+ [cytoplasm] + Orthophosphate [cytoplasm] + Sm (D18:0/25:0), Sphingomyelin [extracellular]
   Genes: ABCB1 or ABCC1
   Note: When situated in a membrane, sphingolipids first of all can diffuse as monomers in four directions. If we do not take into account the motions of the entire molecule that do not result in transport, like the rotation around their longitudinal axis and the wobble (279), sphingolipids can diffuse laterally in the two-dimensional plane of the membrane

2313. Transport of Sphingomyelin (D18:0/25:0)
   Sm (D18:0/25:0), Sphingomyelin [cytoplasm] -> Sm (D18:0/25:0), Sphingomyelin [extracellular]
   Note: When situated in a membrane, sphingolipids first of all can diffuse as monomers in four directions. If we do not take into account the motions of the entire molecule that do not result in transport, like the rotation around their longitudinal axis and the wobble (279), sphingolipids can diffuse laterally in the two-dimensional plane of the membrane

2314. Vesicle Transport of Sphingomyelin from Golgi to Extracellular
   Sphingomyelin [Golgi] -> Sphingomyelin [extracellular]

2315. Export Mediated by ATP Binding Cassette (ABC) Transporters, EC 3.6.3.44
   ATP [cytoplasm] + H2O [cytoplasm] + Sphingosine 1-Phosphate [cytoplasm] -> ADP [cytoplasm] + H+ [cytoplasm] + Orthophosphate [cytoplasm] + Sphingosine 1-Phosphate [extracellular]
   Genes: ABCC1 or ABCA1
   Note: evidenced in mast cells (ABCC1), astrocytes (ABCA1), endothelial cells (ABCA1 & ABCC1) but not in erythrocytes

2316. Sphingosine-1-phosphate transport
   Sphingosine 1-Phosphate [cytoplasm] <-> Sphingosine 1-Phosphate [extracellular]
   Evidence: PMID 10751414
   Note: unknown mechanism, however sphs1p is known to have intracellular and extracellular activity and signal transduction functions (PMID: 10751414). NJ

2317. SPRMt2r
   H+ [cytoplasm] + Spermine [extracellular] <-> H+ [extracellular] + Spermine [cytoplasm]
   Note: taken from RBC model

2318. SPRMTDe
   Spermine [extracellular] <-> Spermine [cytoplasm]
   Genes: SLC22A1
   Note: polyamines are taken up by diffusion process, although specific carriers and para-cellular transport has also been documented.

2319. Transport of Squalene, Extracellular Space, within Chylomicron
   Squalene [cytoplasm] -> Squalene [extracellular]
   Note: Lipids, retinyl palmitate, squalene and non-cholesterol sterols were measured at baseline and after 3, 4, 6, 9, 12 and 24 h postprandially in plasma, chylomicron, VLDL and VLDL bottom and, in six randomly chosen subjects, also in IDL, LDL and HDL. In the fasting samples, squalene was mainly transported in LDL and HDL, whereas in squalene-supplemented postprandium most of squalene was carried in the triglyceride-rich lipoproteins. Postprandial squalene and retinyl palmitate curves closely resembled each other. After the squalene-enriched dietary fat load, squalene was significantly increased co

2320. Stn Antigen (Mucin O-Glycan) Export
   Sialyl-Tn Antigen [Golgi] -> Sialyl-Tn Antigen [extracellular]
   Note: Systematic prediction of health-relevant human-microbial co-metabolism through a computational framework

2321. Transport of Suberic Acid by Diffusion
   Suberic Acid [cytoplasm] <-> Suberic Acid [extracellular]
   Note: simple diffusion of fatty acids freely across membranes

2322. Transport of Suberyl-Glycine
   Suberyl-Glycine [cytoplasm] -> Suberyl-Glycine [extracellular]
   Note: no evidence found for such reaction, but detected in urine (HMDB00953)

2323. Transport of Succinylacetone
   Succinylacetone [cytoplasm] -> Succinylacetone [extracellular]
   Note: succinylacetone has been proposed as the presumed toxin in tyrosinemia because of its sturctural similarity to maleic acid. Normal rats injected with this compound develop proteinuria, glucosuria, and aminoaciduira. Renal tubules incubated with succinylacetone have reduced amino acid, sugar, and phosphate transport, ATP levels and o2 consumption. succinylacetone inhibits renal brush-border membrane transport and alters membrane fluidity. thus, succinylacetone may be the cause of fanconi syndrome in tyrosinemia.

2324. Transport of Succinic Semialdehyde, Extracellular Space
   Succinic Semialdehyde [cytoplasm] <-> Succinic Semialdehyde [extracellular]
   Note: No evidence found for such reaction, so diffusion assumed.

2325. D-tagatose uptake via diffusion
   D-Tagatose [extracellular] -> D-Tagatose [cytoplasm]

2326. Triacylglycerol Transport
   Triglyceride [extracellular] <-> Triglyceride [cytoplasm]

2327. Xenobiotic transport
   Paclitaxel [extracellular] <-> Paclitaxel [cytoplasm]
   Note: unknown mechanism, related cyp P450 metabolism reactions NJ

2328. Thiocyanate transport via diffusion (cytosol to extracellular)
   Thiocyanate [cytoplasm] -> Thiocyanate [extracellular]
   Evidence: PMID 6351723
   Note: thiocyanate is found excreted in urine (PMID: 6351723)  MM

2329. Transport of Cis-5, 8-Tetradecadienoic Acid, Active Transport
   ATP [cytoplasm] + H2O [cytoplasm] + Cia-5,8, Tetradecadienoic Acid [cytoplasm] -> ADP [cytoplasm] + H+ [cytoplasm] + Orthophosphate [cytoplasm] + Cia-5,8, Tetradecadienoic Acid [extracellular]
   Note: energy required for efflux of long chain fatty acids. We surmised that E. coli already possesses the ability to secrete FFA via native drug efflux pumps or other transport machinery and sought to identify the genes responsible in this study such that they could be overexpressed to allow improved production of FFA.

2330. Transport of Cis-5, 8-Tetradecadienoic Acid, Diffusion
   Cia-5,8, Tetradecadienoic Acid [cytoplasm] <-> Cia-5,8, Tetradecadienoic Acid [extracellular]
   Note: no evidence for such reaction,diffusion is assumed.

2331. Transport of 5,6,7,8-Tetrahydrobiopterin
   5,6,7,8-Tetrahydrobiopterin [cytoplasm] <-> 5,6,7,8-Tetrahydrobiopterin [extracellular]
   Note: curation of Harvey. Addition of new rxns to Recon for enabling accurate whole-body physiology. Genes/proteins for the metabolic reactions occurance in the respective organ come from Human proteome data by Kim et al. Corresponding metabolites needed to be mentioned with transport reactions.

2332. Transport of 3Alpha, 7Alpha, 12Alpha-Trihydroxy-5Beta-Cholestanoate, Active Transport
   ATP [cytoplasm] + H2O [cytoplasm] + 3Alpha,7Alpha,12Alpha-Trihydroxy-5Beta-Cholestanoate [cytoplasm] -> ADP [cytoplasm] + H+ [cytoplasm] + Orthophosphate [cytoplasm] + 3Alpha,7Alpha,12Alpha-Trihydroxy-5Beta-Cholestanoate [extracellular]
   Genes: ABCB11 or ABCC3 or ABCC11

2333. Transport of 3Alpha, 7Alpha, 12Alpha-Trihydroxy-5Beta-Cholestanoate, Sodium Symport
   Sodium [cytoplasm] + 3Alpha,7Alpha,12Alpha-Trihydroxy-5Beta-Cholestanoate [cytoplasm] <-> Sodium [extracellular] + 3Alpha,7Alpha,12Alpha-Trihydroxy-5Beta-Cholestanoate [extracellular]
   Genes: SLC10A1

2334. The
   H+ [extracellular] <-> H+ [cytoplasm]
   Note: taken from RBC model

2335. Transport of 7Z, 10Z-Hexadecadienoic Acid into Extracellular Space
   ATP [cytoplasm] + H2O [cytoplasm] + 7Z,10Z-Hexadecadienoic Acid [cytoplasm] -> ADP [cytoplasm] + H+ [cytoplasm] + Orthophosphate [cytoplasm] + 7Z,10Z-Hexadecadienoic Acid [extracellular]
   Note: ABC transport for very long chain fatty acids

2336. Tetrahydrofolate transport via anion exchange
   H2O [cytoplasm] + 5,6,7,8-Tetrahydrofolate [extracellular] <-> H2O [extracellular] + 5,6,7,8-Tetrahydrofolate [cytoplasm]
   Genes: SLC19A1

2337. THMDt2r
   H+ [extracellular] + Thymidine [extracellular] <-> H+ [cytoplasm] + Thymidine [cytoplasm]
   Genes: SLC28A3

2338. Thymidine transport in via sodium symport
   Sodium [extracellular] + Thymidine [extracellular] -> Sodium [cytoplasm] + Thymidine [cytoplasm]
   Genes: SLC28A1 or SLC28A3

2339. THMDt5le
   2 Sodium [extracellular] + Thymidine [extracellular] -> 2 Sodium [cytoplasm] + Thymidine [cytoplasm]
   Genes: SLC28A3

2340. Thiamine monophosphate transport in via anion antiport
   H2O [cytoplasm] + Thiamin Monophosphate [extracellular] <-> H2O [extracellular] + Thiamin Monophosphate [cytoplasm]
   Genes: SLC19A1

2341. Thiamine monophosphate transport (passive - red blood cell)
   Thiamin Monophosphate [extracellular] <-> Thiamin Monophosphate [cytoplasm]
   Note: taken from RBC model

2342. Thiamine triphosphate transport in via anion antiport
   3 H2O [extracellular] + Thiamine-Triphosphate [cytoplasm] -> 3 H2O [cytoplasm] + Thiamine-Triphosphate [extracellular]
   Genes: SLC19A1

2343. Transport of ThrArgtyr, Extracellular
   H+ [extracellular] + Threonyl-Arginyl-Tyrosine [extracellular] <-> H+ [cytoplasm] + Threonyl-Arginyl-Tyrosine [cytoplasm]
   Genes: SLC15A1 or SLC15A2

2344. Transport of ThrAsntyr, Extracellular
   H+ [extracellular] + Threonyl-Asparaginyl-Tyrosine [extracellular] <-> H+ [cytoplasm] + Threonyl-Asparaginyl-Tyrosine [cytoplasm]
   Genes: SLC15A1 or SLC15A2

2345. Transport of ThrGlnGlu, Extracellular
   H+ [extracellular] + Threonyl-Glutaminyl-Glutamate [extracellular] <-> H+ [cytoplasm] + Threonyl-Glutaminyl-Glutamate [cytoplasm]
   Genes: SLC15A1 or SLC15A2

2346. Transport of ThrGlntyr, Extracellular
   H+ [extracellular] + Threonyl-Glutaminyl-Tyrosine [extracellular] <-> H+ [cytoplasm] + Threonyl-Glutaminyl-Tyrosine [cytoplasm]
   Genes: SLC15A1 or SLC15A2

2347. Transport of ThrHisHis, Extracellular
   H+ [extracellular] + Threonyl-Histidinyl-Histidine [extracellular] <-> H+ [cytoplasm] + Threonyl-Histidinyl-Histidine [cytoplasm]
   Genes: SLC15A1 or SLC15A2

2348. Transport of ThrIleArg, Extracellular
   H+ [extracellular] + Threonyl-Isoleucyl-Arginine [extracellular] <-> H+ [cytoplasm] + Threonyl-Isoleucyl-Arginine [cytoplasm]
   Genes: SLC15A1 or SLC15A2

2349. Transport of ThrMetArg, Extracellular
   H+ [extracellular] + Threonyl-Methionyl-Arginine [extracellular] <-> H+ [cytoplasm] + Threonyl-Methionyl-Arginine [cytoplasm]
   Genes: SLC15A1 or SLC15A2

2350. Transport of L-Threonate by Active Transport
   ATP [cytoplasm] + H2O [cytoplasm] + L-Threonate [cytoplasm] -> ADP [cytoplasm] + H+ [cytoplasm] + Orthophosphate [cytoplasm] + L-Threonate [extracellular]
   Note: It is of interest therefore that Ortwerth et al.19 demonstrated the rapid transport of another sugar alcohol (threitol) out of the lens in vitro.

2351. Transport of ThrPheArg, Extracellular
   H+ [extracellular] + Threonyl-Phenylalanyl-Arginine [extracellular] <-> H+ [cytoplasm] + Threonyl-Phenylalanyl-Arginine [cytoplasm]
   Genes: SLC15A1 or SLC15A2

2352. Transport of ThrSerArg, Extracellular
   H+ [extracellular] + Threonyl-Seryl-Arginine [extracellular] <-> H+ [cytoplasm] + Threonyl-Seryl-Arginine [cytoplasm]
   Genes: SLC15A1 or SLC15A2

2353. Transport of ThrThrArg, Extracellular
   H+ [extracellular] + Threonyl-Threonyl-Arginine [extracellular] <-> H+ [cytoplasm] + Threonyl-Threonyl-Arginine [cytoplasm]
   Genes: SLC15A1 or SLC15A2

2354. Transport of ThrtyrMet, Extracellular
   H+ [extracellular] + Threonyl-Tyrosyl-Methionine [extracellular] <-> H+ [cytoplasm] + Threonyl-Tyrosyl-Methionine [cytoplasm]
   Genes: SLC15A1 or SLC15A2

2355. Thymd transport
   Thymidine [extracellular] -> Thymidine [cytoplasm]
   Genes: SLC29A2 or SLC29A1

2356. Thymine reversible transport via facilated diffusion
   Thymine [extracellular] <-> Thymine [cytoplasm]
   Genes: SLC29A2

2357. Transport of Tiglylglycine, Extracellular
   Tiglyl Glycine [cytoplasm] -> Tiglyl Glycine [extracellular]
   Note: no evidence found for such a reaction, difussion is assumed, as detected in urine (HMDB00959).

2358. Transport of N6, N6, N6-Trimethyl-L-Lysine, Diffusion
   N6,N6,N6-Trimethyl-L-Lysine [cytoplasm] <-> N6,N6,N6-Trimethyl-L-Lysine [extracellular]
   Note: no evidence for such reaction,diffusion is assumed.

2359. Xenobiotic transport
   Tolbutamide [extracellular] <-> Tolbutamide [cytoplasm]
   Note: unknown mechanism, related cyp P450 metabolism reactions NJ

2360. Transport of Trehalose, Reversible
   Trehalose [extracellular] <-> Trehalose [cytoplasm]

2361. Triiodothyronine sulfate transport (diffusion)
   Triiodothyronine Sulfate [cytoplasm] -> Triiodothyronine Sulfate [extracellular]
   Note: SAB excretion

2362. Transport of TrpAlaPro, Extracellular
   H+ [extracellular] + Tryptophanyl-Alanyl-Proline [extracellular] <-> H+ [cytoplasm] + Tryptophanyl-Alanyl-Proline [cytoplasm]
   Genes: SLC15A1 or SLC15A2

2363. Transport of TrpArgAla, Extracellular
   H+ [extracellular] + Tryptophanyl-Arginyl-Alanine [extracellular] <-> H+ [cytoplasm] + Tryptophanyl-Arginyl-Alanine [cytoplasm]
   Genes: SLC15A1 or SLC15A2

2364. Transport of TrpAspAsp, Extracellular
   H+ [extracellular] + Tryptophanyl-Aspartyl-Aspartate [extracellular] <-> H+ [cytoplasm] + Tryptophanyl-Aspartyl-Aspartate [cytoplasm]
   Genes: SLC15A1 or SLC15A2

2365. Transport of TrpGlnGln, Extracellular
   H+ [extracellular] + Tryptophanyl-Glutaminyl-Glutamine [extracellular] <-> H+ [cytoplasm] + Tryptophanyl-Glutaminyl-Glutamine [cytoplasm]
   Genes: SLC15A1 or SLC15A2

2366. Transport of TrpGluGly, Extracellular
   H+ [extracellular] + Tryptophanyl-Glutamyl-Glycine [extracellular] <-> H+ [cytoplasm] + Tryptophanyl-Glutamyl-Glycine [cytoplasm]
   Genes: SLC15A1 or SLC15A2

2367. Transport of TrpGluLeu, Extracellular
   H+ [extracellular] + Tryptophanyl-Glutamyl-Leucine [extracellular] <-> H+ [cytoplasm] + Tryptophanyl-Glutamyl-Leucine [cytoplasm]
   Genes: SLC15A1 or SLC15A2

2368. Transport of TrpGluPro, Extracellular
   H+ [extracellular] + Tryptophanyl-Glutamyl-Proline [extracellular] <-> H+ [cytoplasm] + Tryptophanyl-Glutamyl-Proline [cytoplasm]
   Genes: SLC15A1 or SLC15A2

2369. Transport of TrpGlutyr, Extracellular
   H+ [extracellular] + Tryptophanyl-Glutamyl-Tyrosine [extracellular] <-> H+ [cytoplasm] + Tryptophanyl-Glutamyl-Tyrosine [cytoplasm]
   Genes: SLC15A1 or SLC15A2

2370. Transport of TrpGlyAsp, Extracellular
   H+ [extracellular] + Tryptophanyl-Glycyl-Aspartate [extracellular] <-> H+ [cytoplasm] + Tryptophanyl-Glycyl-Aspartate [cytoplasm]
   Genes: SLC15A1 or SLC15A2

2371. Transport of TrpGlyLeu, Extracellular
   H+ [extracellular] + Tryptophanyl-Glycyl-Leucine [extracellular] <-> H+ [cytoplasm] + Tryptophanyl-Glycyl-Leucine [cytoplasm]
   Genes: SLC15A1 or SLC15A2

2372. Transport of TrpGlyPhe, Extracellular
   H+ [extracellular] + Tryptophanyl-Glycyl-Phenylalanine [extracellular] <-> H+ [cytoplasm] + Tryptophanyl-Glycyl-Phenylalanine [cytoplasm]
   Genes: SLC15A1 or SLC15A2

2373. Transport of TrpGlyVal, Extracellular
   H+ [extracellular] + Tryptophanyl-Glycyl-Valine [extracellular] <-> H+ [cytoplasm] + Tryptophanyl-Glycyl-Valine [cytoplasm]
   Genes: SLC15A1 or SLC15A2

2374. Transport of TrpHisMet, Extracellular
   H+ [extracellular] + Tryptophanyl-Histidyl-Methionine [extracellular] <-> H+ [cytoplasm] + Tryptophanyl-Histidyl-Methionine [cytoplasm]
   Genes: SLC15A1 or SLC15A2

2375. Transport of TrpIleLys, Extracellular
   H+ [extracellular] + Tryptophanyl-Isoleucyl-Lysine [extracellular] <-> H+ [cytoplasm] + Tryptophanyl-Isoleucyl-Lysine [cytoplasm]
   Genes: SLC15A1 or SLC15A2

2376. Transport of TrpIleTrp, Extracellular
   H+ [extracellular] + Tryptophanyl-Isoleucyl-Tryptophan [extracellular] <-> H+ [cytoplasm] + Tryptophanyl-Isoleucyl-Tryptophan [cytoplasm]
   Genes: SLC15A1 or SLC15A2

2377. Transport of TrpLeuVal, Extracellular
   H+ [extracellular] + Tryptophanyl-Leucyl-Valine [extracellular] <-> H+ [cytoplasm] + Tryptophanyl-Leucyl-Valine [cytoplasm]
   Genes: SLC15A1 or SLC15A2

2378. Transport of TrpLys, Extracellular
   H+ [extracellular] + Tryptophanyl-Lysine [extracellular] <-> H+ [cytoplasm] + Tryptophanyl-Lysine [cytoplasm]
   Genes: SLC15A1 or SLC15A2

2379. Transport of TrpMetArg, Extracellular
   H+ [extracellular] + Tryptophanyl-Methionyl-Arginine [extracellular] <-> H+ [cytoplasm] + Tryptophanyl-Methionyl-Arginine [cytoplasm]
   Genes: SLC15A1 or SLC15A2

2380. Transport of TrpMetVal, Extracellular
   H+ [extracellular] + Tryptophanyl-Methionyl-Valine [extracellular] <-> H+ [cytoplasm] + Tryptophanyl-Methionyl-Valine [cytoplasm]
   Genes: SLC15A1 or SLC15A2

2381. Transport of TrpPhe, Extracellular
   H+ [extracellular] + Tryptophanyl-Phenylalanine [extracellular] <-> H+ [cytoplasm] + Tryptophanyl-Phenylalanine [cytoplasm]
   Genes: SLC15A1 or SLC15A2

2382. Transport of TrpProGly, Extracellular
   H+ [extracellular] + Tryptophanyl-Prolyl-Glycine [extracellular] <-> H+ [cytoplasm] + Tryptophanyl-Prolyl-Glycine [cytoplasm]
   Genes: SLC15A1 or SLC15A2

2383. Transport of TrpProLeu, Extracellular
   H+ [extracellular] + Tryptophanyl-Prolyl-Leucine [extracellular] <-> H+ [cytoplasm] + Tryptophanyl-Prolyl-Leucine [cytoplasm]
   Genes: SLC15A1 or SLC15A2

2384. Transport of TrpProVal, Extracellular
   H+ [extracellular] + Tryptophanyl-Prolyl-Valine [extracellular] <-> H+ [cytoplasm] + Tryptophanyl-Prolyl-Valine [cytoplasm]
   Genes: SLC15A1 or SLC15A2

2385. Transport of TrpSertyr, Extracellular
   H+ [extracellular] + Tryptophanyl-Seryl-Tyrosine [extracellular] <-> H+ [cytoplasm] + Tryptophanyl-Seryl-Tyrosine [cytoplasm]
   Genes: SLC15A1 or SLC15A2

2386. Transport of TrpThrGlu, Extracellular
   H+ [extracellular] + Tryptophanyl-Threonyl-Glutamate [extracellular] <-> H+ [cytoplasm] + Tryptophanyl-Threonyl-Glutamate [cytoplasm]
   Genes: SLC15A1 or SLC15A2

2387. Transport of TrpThrIle, Extracellular
   H+ [extracellular] + Tryptophanyl-Threonyl-Isoleucine [extracellular] <-> H+ [cytoplasm] + Tryptophanyl-Threonyl-Isoleucine [cytoplasm]
   Genes: SLC15A1 or SLC15A2

2388. Transport of TrpThrtyr, Extracellular
   H+ [extracellular] + Tryptophanyl-Threonyl-Tyrosine [extracellular] <-> H+ [cytoplasm] + Tryptophanyl-Threonyl-Tyrosine [cytoplasm]
   Genes: SLC15A1 or SLC15A2

2389. Transport of TrptyrGln, Extracellular
   H+ [extracellular] + Tryptophanyl-Tyrosyl-Glutamine [extracellular] <-> H+ [cytoplasm] + Tryptophanyl-Tyrosyl-Glutamine [cytoplasm]
   Genes: SLC15A1 or SLC15A2

2390. Transport of Trptyrtyr, Extracellular
   H+ [extracellular] + Tryptophanyl-Tyrosyl-Tyrosine [extracellular] <-> H+ [cytoplasm] + Tryptophanyl-Tyrosyl-Tyrosine [cytoplasm]
   Genes: SLC15A1 or SLC15A2

2391. Transport of TrpValAsp, Extracellular
   H+ [extracellular] + Tryptophanyl-Valyl-Aspartate [extracellular] <-> H+ [cytoplasm] + Tryptophanyl-Valyl-Aspartate [cytoplasm]
   Genes: SLC15A1 or SLC15A2

2392. Tryptaminium Transport, Cytosol
   H+ [cytoplasm] + Tryptamine [cytoplasm] <-> H+ [extracellular] + Tryptamine [extracellular]
   Genes: SLC29A4
   Note: Also known as PMAT.

2393. Glucuronidated compound transport, EC 1.8.1.9
   ATP [cytoplasm] + H2O [cytoplasm] + Testosterone 3-Glucosiduronic Acid [cytoplasm] -> ADP [cytoplasm] + H+ [cytoplasm] + Orthophosphate [cytoplasm] + Testosterone 3-Glucosiduronic Acid [extracellular]
   Genes: ABCC1
   Note: for MDR transport NJ

2394. Sulfonated testosterone transport
   Testosterone Sulfate [cytoplasm] <-> Testosterone Sulfate [extracellular]
   Note: unknown mechanism - presumed excretion of sulfonated testosterone NJ

2395. Testosterone transport
   Testosterone [extracellular] <-> Testosterone [cytoplasm]

2396. Active Transport of Tetradecenoate (N-C14:1)
   ATP [cytoplasm] + H2O [cytoplasm] + 9E-Tetradecenoic Acid (N-C14:1) [cytoplasm] -> ADP [cytoplasm] + H+ [cytoplasm] + Orthophosphate [cytoplasm] + 9E-Tetradecenoic Acid (N-C14:1) [extracellular]
   Note: transport of long chain fatty acids, energy dependant. We surmised that E. coli already possesses the ability to secrete FFA via native drug efflux pumps or other transport machinery and sought to identify the genes responsible in this study such that they could be overexpressed to allow improved production of FFA.

2397. Transport of Tetradecenoate (N-C14:1), Diffusion
   9E-Tetradecenoic Acid (N-C14:1) [cytoplasm] <-> 9E-Tetradecenoic Acid (N-C14:1) [extracellular]
   Note: transport of long chain fatty acids by diffusion

2398. Thromboxane A2 transport
   Thromboxane A2 [extracellular] <-> Thromboxane A2 [cytoplasm]
   Note: unknown mechanism for transport - known to be secreted from cells - unknown mechanism or pathway, TXA2tc -> TXA2te to get to EC space NJ

2399. Transport of Thromboxane B2
   ATP [cytoplasm] + H2O [cytoplasm] + Thromboxane B2 [cytoplasm] -> ADP [cytoplasm] + H+ [cytoplasm] + Orthophosphate [cytoplasm] + Thromboxane B2 [extracellular]
   Note: ATP-dependent transport of a novel thromboxane A2 receptor antagonist, [2-(4-chlorophenylsulfonylaminomethyl)indan-5-yl]acetate (Z-335) and its xenobiotic taurine conjugate (Z-335-Tau) by rat bile canalicular membrane vesicles. Thromboxane B2 transport similar to Thromboxane A2 is assumed.

2400. Tyramine O-sulfate transport (diffusion)
   Tyramine O-Sulfate [cytoplasm] -> Tyramine O-Sulfate [extracellular]
   Note: SAB excretion of tyramine sulfate

2401. Tyraminium Transport, Cytosol, EC 3.6.3.44
   Tyramine [cytoplasm] <-> Tyramine [extracellular]
   Genes: SLC22A1 or SLC22A2 or SLC22A3
   Note: OCT1 and OCT2 expressed in  liver and kidney, respectively. OCT3 broader distribution. Also known as SLC22A1-3.

2402. Tyraminium Proton Symport, Cytosol, EC 3.6.3.44
   H+ [cytoplasm] + Tyramine [cytoplasm] <-> H+ [extracellular] + Tyramine [extracellular]
   Genes: SLC29A4
   Note: Also known as PMAT.

2403. Transport of TyrAlaPhe, Extracellular
   H+ [extracellular] + Tyrosyl-Alaninyl-Phenylalanine [extracellular] <-> H+ [cytoplasm] + Tyrosyl-Alaninyl-Phenylalanine [cytoplasm]
   Genes: SLC15A1 or SLC15A2

2404. Transport of TyrAla, Extracellular
   H+ [extracellular] + Tyrosyl-Alanine [extracellular] <-> H+ [cytoplasm] + Tyrosyl-Alanine [cytoplasm]
   Genes: SLC15A1 or SLC15A2

2405. Transport of TyrArgGlu, Extracellular
   H+ [extracellular] + Tyrosyl-Arginyl-Glutamate [extracellular] <-> H+ [cytoplasm] + Tyrosyl-Arginyl-Glutamate [cytoplasm]
   Genes: SLC15A1 or SLC15A2

2406. Transport of TyrArgSer, Extracellular
   H+ [extracellular] + Tyrosyl-Arginyl-Serine [extracellular] <-> H+ [cytoplasm] + Tyrosyl-Arginyl-Serine [cytoplasm]
   Genes: SLC15A1 or SLC15A2

2407. Transport of TyrAspArg, Extracellular
   H+ [extracellular] + Tyrosyl-Aspartyl-Arginine [extracellular] <-> H+ [cytoplasm] + Tyrosyl-Aspartyl-Arginine [cytoplasm]
   Genes: SLC15A1 or SLC15A2

2408. Transport of TyrCysGly, Extracellular
   H+ [extracellular] + Tyrosyl-Cysteinyl-Glycine [extracellular] <-> H+ [cytoplasm] + Tyrosyl-Cysteinyl-Glycine [cytoplasm]
   Genes: SLC15A1 or SLC15A2

2409. Transport of TyrCysThr, Extracellular
   H+ [extracellular] + Tyrosyl-Cysteinyl-Threonine [extracellular] <-> H+ [cytoplasm] + Tyrosyl-Cysteinyl-Threonine [cytoplasm]
   Genes: SLC15A1 or SLC15A2

2410. Transport of TyrGlu, Extracellular
   H+ [extracellular] + Tyrosyl-Glutamate [extracellular] <-> H+ [cytoplasm] + Tyrosyl-Glutamate [cytoplasm]
   Genes: SLC15A1 or SLC15A2

2411. Transport of TyrLeuArg, Extracellular
   H+ [extracellular] + Tyrosyl-Leucyl-Arginine [extracellular] <-> H+ [cytoplasm] + Tyrosyl-Leucyl-Arginine [cytoplasm]
   Genes: SLC15A1 or SLC15A2

2412. Transport of TyrPhetyr, Extracellular
   H+ [extracellular] + Tyrosyl-Phenylalanyl-Tyrosine [extracellular] <-> H+ [cytoplasm] + Tyrosyl-Phenylalanyl-Tyrosine [cytoplasm]
   Genes: SLC15A1 or SLC15A2

2413. Transport of TyrThr, Extracellular
   H+ [extracellular] + Tyrosyl-Threonine [extracellular] <-> H+ [cytoplasm] + Tyrosyl-Threonine [cytoplasm]
   Genes: SLC15A1 or SLC15A2

2414. Transport of TyrTrpPhe, Extracellular
   H+ [extracellular] + Tyrosyl-Tryptophanyl-Phenylalanine [extracellular] <-> H+ [cytoplasm] + Tyrosyl-Tryptophanyl-Phenylalanine [cytoplasm]
   Genes: SLC15A1 or SLC15A2

2415. Transport of Tyrtyr, Extracellular
   H+ [extracellular] + Tyrosyl-Tyrosine [extracellular] <-> H+ [cytoplasm] + Tyrosyl-Tyrosine [cytoplasm]
   Genes: SLC15A1 or SLC15A2

2416. Transport of TyrValMet, Extracellular
   H+ [extracellular] + Tyrosyl-Valyl-Methionine [extracellular] <-> H+ [cytoplasm] + Tyrosyl-Valyl-Methionine [cytoplasm]
   Genes: SLC15A1 or SLC15A2

2417. Transport of UDP-Glucuronate
   Uridine-5'-Diphosphate-Glucuronate [extracellular] <-> Uridine-5'-Diphosphate-Glucuronate [cytoplasm]

2418. Uracil transport via facilated diffusion
   Uracil [extracellular] <-> Uracil [cytoplasm]
   Genes: SLC29A2

2419. Transport of Urocanate
   Urocanate [cytoplasm] <-> Urocanate [extracellular]
   Note: no evidence for such reaction,diffusion is assumed.

2420. Urea transport via facilitate diffusion
   Urea [extracellular] <-> Urea [cytoplasm]
   Genes: SLC5A1 or SLC14A1 or SLC5A5 or SLC14A2

2421. Urea, water cotransport
   H2O [extracellular] + Urea [extracellular] <-> H2O [cytoplasm] + Urea [cytoplasm]
   Genes: SLC5A1

2422. Uridine facilated transport in cytosol
   Uridine [extracellular] <-> Uridine [cytoplasm]
   Genes: SLC29A2 or SLC29A1

2423. URIt2r
   H+ [extracellular] + Uridine [extracellular] <-> H+ [cytoplasm] + Uridine [cytoplasm]
   Genes: SLC28A3

2424. Uridine transport in via sodium symport
   Sodium [extracellular] + Uridine [extracellular] -> Sodium [cytoplasm] + Uridine [cytoplasm]
   Genes: SLC28A1 or SLC28A3 or SLC28A2

2425. URIt5le
   2 Sodium [extracellular] + Uridine [extracellular] -> 2 Sodium [cytoplasm] + Uridine [cytoplasm]
   Genes: SLC28A3

2426. Transport of ValArgGly, Extracellular
   H+ [extracellular] + Valyl-Arginyl-Glycine [extracellular] <-> H+ [cytoplasm] + Valyl-Arginyl-Glycine [cytoplasm]
   Genes: SLC15A1 or SLC15A2

2427. Transport of ValHisAsn, Extracellular
   H+ [extracellular] + Valyl-Histidyl-Asparagine [extracellular] <-> H+ [cytoplasm] + Valyl-Histidyl-Asparagine [cytoplasm]
   Genes: SLC15A1 or SLC15A2

2428. Transport of ValLeuPhe, Extracellular
   H+ [extracellular] + Valyl-Leucyl-Phenylalanine [extracellular] <-> H+ [cytoplasm] + Valyl-Leucyl-Phenylalanine [cytoplasm]
   Genes: SLC15A1 or SLC15A2

2429. Transport of ValLystyr, Extracellular
   H+ [extracellular] + Valyl-Lysyl-Tyrosine [extracellular] <-> H+ [cytoplasm] + Valyl-Lysyl-Tyrosine [cytoplasm]
   Genes: SLC15A1 or SLC15A2

2430. Transport of ValPheArg, Extracellular
   H+ [extracellular] + Valyl-Phenylalanyl-Arginine [extracellular] <-> H+ [cytoplasm] + Valyl-Phenylalanyl-Arginine [cytoplasm]
   Genes: SLC15A1 or SLC15A2

2431. Transport of ValProTrp, Extracellular
   H+ [extracellular] + Valyl-Prolyl-Tryptophan [extracellular] <-> H+ [cytoplasm] + Valyl-Prolyl-Tryptophan [cytoplasm]
   Genes: SLC15A1 or SLC15A2

2432. Transport of ValSerArg, Extracellular
   H+ [extracellular] + Valyl-Seryl-Arginine [extracellular] <-> H+ [cytoplasm] + Valyl-Seryl-Arginine [cytoplasm]
   Genes: SLC15A1 or SLC15A2

2433. Transport of ValTrpPhe, Extracellular
   H+ [extracellular] + Valyl-Tryptophanyl-Phenylalanine [extracellular] <-> H+ [cytoplasm] + Valyl-Tryptophanyl-Phenylalanine [cytoplasm]
   Genes: SLC15A1 or SLC15A2

2434. Transport of ValTrpVal, Extracellular
   H+ [extracellular] + Valyl-Tryptophanyl-Valine [extracellular] <-> H+ [cytoplasm] + Valyl-Tryptophanyl-Valine [cytoplasm]
   Genes: SLC15A1 or SLC15A2

2435. Transport of ValVal, Extracellular
   H+ [extracellular] + Valyl-Valine [extracellular] <-> H+ [cytoplasm] + Valyl-Valine [cytoplasm]
   Genes: SLC15A1 or SLC15A2

2436. Secretion of Vanil-Lactate
   Vanil-Lactate [cytoplasm] -> Vanil-Lactate [extracellular]
   Note: Aromatic l-aminoacid decarboxylase (AADC) deficiency is a neurotransmitter defect leading to a combined deficiency of catecholamines and serotonin. Patients are usually detected in infancy due to developmental delay, hypotonia, and extrapyramidal movements. Diagnosis is based on an abnormal neurotransmitter metabolite profile in CSF and reduced AADC activity in plasma. An elevation of vanillactic acid (VLA) has been described as the only abnormality detected in organic acid analysis (OA) of urine. We report a patient who presented in the neonatal period with lethargy, hypotonia, metabolic acid

2437. Vitamin D3 release
   Calciol [cytoplasm] -> Calciol [extracellular]
   Note: I am not sure how vitamin D3 is released from Skin cells based on Vitamins, G.F.M. Ball,2004, Blackwell publishing, 1st ed (book) pg.193 IT

2438. Xenobiotic transport
   Omega Hydroxy Dodecanoate (N-C12:0) [extracellular] <-> Omega Hydroxy Dodecanoate (N-C12:0) [cytoplasm]
   Note: unknown mechanism, related cyp P450 metabolism reactions NJ

2439. Xenobiotic transport
   Omega Hydroxy Hexadecanoate (N-C16:0) [extracellular] <-> Omega Hydroxy Hexadecanoate (N-C16:0) [cytoplasm]
   Note: unknown mechanism, related cyp P450 metabolism reactions NJ

2440. Omega hydroxy testosterone transport
   W Hydroxy Testosterone [cytoplasm] <-> W Hydroxy Testosterone [extracellular]
   Note: details of metabolism, etc are unknown - allwoed to be exported presently - unknown mechanism NJ

2441. Xenobiotic transport
   Omega Hydroxy Tetradecanoate (N-C14:0) [extracellular] <-> Omega Hydroxy Tetradecanoate (N-C14:0) [cytoplasm]
   Note: unknown mechanism, related cyp P450 metabolism reactions NJ

2442. XANtr
   Xanthine [extracellular] <-> Xanthine [cytoplasm]

2443. Transport of XMP
   Xanthylic Acid [extracellular] <-> Xanthylic Acid [cytoplasm]

2444. Transport of (24S)-24-Hydroxycholesterol, Extracellular Space, within Lipoproteins
   (24S)-24-Hydroxycholesterol [cytoplasm] -> (24S)-24-Hydroxycholesterol [extracellular]
   Note: Lipids, retinyl palmitate, squalene and non-cholesterol sterols were measured at baseline and after 3, 4, 6, 9, 12 and 24 h postprandially in plasma, chylomicron, VLDL and VLDL bottom and, in six randomly chosen subjects, also in IDL, LDL and HDL. In the fasting samples, squalene was mainly transported in LDL and HDL, whereas in squalene-supplemented postprandium most of squalene was carried in the triglyceride-rich lipoproteins. Postprandial squalene and retinyl palmitate curves closely resembled each other. After the squalene-enriched dietary fat load, squalene was significantly increased co

2445. Transport of 25-Hydroxycholesterol, Extracellular Space, within Lipoproteins
   25-Hydroxycholesterol [cytoplasm] -> 25-Hydroxycholesterol [extracellular]
   Note: Lipids, retinyl palmitate, squalene and non-cholesterol sterols were measured at baseline and after 3, 4, 6, 9, 12 and 24 h postprandially in plasma, chylomicron, VLDL and VLDL bottom and, in six randomly chosen subjects, also in IDL, LDL and HDL. In the fasting samples, squalene was mainly transported in LDL and HDL, whereas in squalene-supplemented postprandium most of squalene was carried in the triglyceride-rich lipoproteins. Postprandial squalene and retinyl palmitate curves closely resembled each other. After the squalene-enriched dietary fat load, squalene was significantly increased co

2446. Transport of 26-Hydroxycholesterol, Extracellular Space, within Lipoproteins
   27-Hydroxycholesterol [cytoplasm] -> 27-Hydroxycholesterol [extracellular]
   Note: Lipids, retinyl palmitate, squalene and non-cholesterol sterols were measured at baseline and after 3, 4, 6, 9, 12 and 24 h postprandially in plasma, chylomicron, VLDL and VLDL bottom and, in six randomly chosen subjects, also in IDL, LDL and HDL. In the fasting samples, squalene was mainly transported in LDL and HDL, whereas in squalene-supplemented postprandium most of squalene was carried in the triglyceride-rich lipoproteins. Postprandial squalene and retinyl palmitate curves closely resembled each other. After the squalene-enriched dietary fat load, squalene was significantly increased co

2447. Transport of 5Beta-Cholestane-3Alpha, 7Alpha, 26-Triol, Active Transport
   ATP [cytoplasm] + H2O [cytoplasm] + 5Beta-Cholestane-3Alpha,7Alpha,26-Triol [cytoplasm] -> ADP [cytoplasm] + H+ [cytoplasm] + Orthophosphate [cytoplasm] + 5Beta-Cholestane-3Alpha,7Alpha,26-Triol [extracellular]
   Genes: ABCB11 or ABCC3 or ABCC11

2448. Transport of 5Beta-Cholestane-3Alpha, 7Alpha, 26-Triol, Sodium Symport
   Sodium [cytoplasm] + 5Beta-Cholestane-3Alpha,7Alpha,26-Triol [cytoplasm] <-> Sodium [extracellular] + 5Beta-Cholestane-3Alpha,7Alpha,26-Triol [extracellular]
   Genes: SLC10A1

2449. Transport of 7Alpha-Hydroxycholest-4-En-3-One, Active Transport
   ATP [cytoplasm] + H2O [cytoplasm] + 7Alpha-Hydroxycholest-4-En-3-One [cytoplasm] -> ADP [cytoplasm] + H+ [cytoplasm] + Orthophosphate [cytoplasm] + 7Alpha-Hydroxycholest-4-En-3-One [extracellular]
   Genes: ABCB11 or ABCC3 or ABCC11

2450. Transport of 7Alpha-Hydroxycholest-4-En-3-One, Sodium Symport
   Sodium [cytoplasm] + 7Alpha-Hydroxycholest-4-En-3-One [cytoplasm] <-> Sodium [extracellular] + 7Alpha-Hydroxycholest-4-En-3-One [extracellular]
   Genes: SLC10A1

2451. Transport of 7Alpha, 12Alpha-Dihydroxycholest-4-En-3-One, Active Transport
   ATP [cytoplasm] + H2O [cytoplasm] + 7Alpha,12Alpha-Dihydroxycholest-4-En-3-One [cytoplasm] -> ADP [cytoplasm] + H+ [cytoplasm] + Orthophosphate [cytoplasm] + 7Alpha,12Alpha-Dihydroxycholest-4-En-3-One [extracellular]
   Genes: ABCB11 or ABCC3 or ABCC11

2452. Transport of 1-Gamma-Linolenoyl-Cholesterol, Cholesterol-Ester (18:2, Delta 9, 12)
   1-Linoleoyl-Cholesterol, Cholesterol-Ester (18:2, Delta 9, 12) [extracellular] <-> 1-Linoleoyl-Cholesterol, Cholesterol-Ester (18:2, Delta 9, 12) [cytoplasm]
   Note: Added during debugging the metabolomic data sets, to enable their uptake by kidney and flux consistency in blood circulation.

2453. Transport of 1-Gamma-Linolenoyl-Cholesterol, Cholesterol-Ester (18:3, Delta 6, 9, 12)
   1-Gamma-Linolenoyl-Cholesterol, Cholesterol-Ester (18:3, Delta 6, 9, 12) [extracellular] <-> 1-Gamma-Linolenoyl-Cholesterol, Cholesterol-Ester (18:3, Delta 6, 9, 12) [cytoplasm]
   Note: Added during debugging the metabolomic data sets, to enable their uptake by kidney and flux consistency in blood circulation.

2454. Transport of 1-Timnodnoyl-Cholesterol, Cholesterol-Ester (20:5, Delta 5, 8, 11, 14, 17)
   1-Timnodnoyl-Cholesterol, Cholesterol-Ester (20:5, Delta 5,8,11,14,17) [extracellular] <-> 1-Timnodnoyl-Cholesterol, Cholesterol-Ester (20:5, Delta 5,8,11,14,17) [cytoplasm]
   Note: Added during debugging the metabolomic data sets, to enable their uptake by kidney and flux consistency in blood circulation.

2455. Transport of Cholesteryl Docosahexanoate, Cholesterol-Ester (22:6, Delta 4, 7, 10, 13, 16, 19)
   Cholesteryl Docosahexanoate, Cholesterol-Ester (22:6, Delta 4,7,10,13,16,19) [extracellular] <-> Cholesteryl Docosahexanoate, Cholesterol-Ester (22:6, Delta 4,7,10,13,16,19) [cytoplasm]
   Note: Added during debugging the metabolomic data sets, to enable their uptake by kidney and flux consistency in blood circulation.

2456. Cholesterol ester transporter
   Cholesterol Ester [extracellular] <-> Cholesterol Ester [cytoplasm]

2457. 24 trihydroxy cholesterol transport
   (24S)-7Alpha,24-Dihydroxycholesterol [cytoplasm] <-> (24S)-7Alpha,24-Dihydroxycholesterol [extracellular]
   Note: unknown mechanism NJ